One subsystem of KBase model GCF_000005825.2, a genome-scale metabolic model of Alkalihalophilus pseudofirmus OF4: 7 reactions and 5 genes.
The model file names no subsystems; reactions are grouped by the subsystem or pathway that their identifiers have in BiGG, VMH, KEGG or MetaCyc, so a group may be only a fragment of its pathway.

reaction | equation | compartment | EC | gene rule | PMID
Lactose galactohydrolase | H2O + LACT <=> D-Glucose + Galactose | cytosol | 3.2.1.108, 3.2.1.23 | BPOF4_RS09880 | -
Maltodextrin glucosidase (maltopentaose) | H2O + Maltopentaose <=> D-Glucose + Maltotetraose | cytosol | - | BPOF4_RS16080 and BPOF4_RS13870 | -
Maltodextrin glucosidase (maltohexaose) | H2O + Maltohexaose <=> D-Glucose + Maltopentaose | cytosol | - | BPOF4_RS16080 and BPOF4_RS13870 | -
Maltodextrin glucosidase (maltotetraose) | H2O + Maltotetraose <=> D-Glucose + Amylotriose | cytosol | - | BPOF4_RS16080 and BPOF4_RS13870 | -
Maltodextrin glucosidase (maltoheptaose) | H2O + Maltoheptaose <=> D-Glucose + Maltohexaose | cytosol | - | BPOF4_RS16080 and BPOF4_RS13870 | -
Acetyl-CoA:maltose O-acetyltransferase | Acetyl-CoA + Maltose => CoA + Acetyl-maltose | cytosol | 2.3.1.79 | BPOF4_RS08250 | -
D-Mannitol-1-phosphate:NAD+ 5-oxidoreductase | NAD + D-mannitol-1-phosphate <=> NADH + H+ + D-fructose-6-phosphate | cytosol | 1.1.1.17 | BPOF4_RS16530 | -

Genes: BPOF4_RS16080, BPOF4_RS13870, BPOF4_RS09880, BPOF4_RS08250, BPOF4_RS16530

Subsystem: Alternate Carbon Metabolism